One subsystem of Pichia pastoris GEM model (Ampholyt/ppa-yli-comparison), a genome-scale metabolic model of Komagataella pastoris: 121 reactions.

1. sphingoid base-phosphate phosphatase (sphingosine 1-phosphate), endoplasmic reticulum, EC 3.1.3.4
   H2O + sphingosine 1-phosphate <-> Phosphate + sphingosine  (endoplasmic Reticulum)

2. sphingoid base-phosphate phosphatase (phytosphingosine 1-phosphate), endoplasmic reticulum, EC 3.1.3
   H2O + Phytosphingosine 1-phosphate <-> Phosphate + Phytosphingosine  (endoplasmic Reticulum)

3. alkaline ceramidase (ceramide-2), endoplasmic reticulum
   H+ + CoA + Phytoceramide(C18:C24) <-> Tetracosanoyl-CoA + Phytosphingosine  (endoplasmic Reticulum)

4. alkaline ceramidase (ceramide-2), endoplasmic reticulum
   H+ + CoA + Phytoceramide(C18:C26) <-> Hexacosanoyl-CoA + Phytosphingosine  (endoplasmic Reticulum)

5. Ceramide-1 synthase (26C), endoplasmic reticular
   Sphinganine + Hexacosanoyl-CoA <-> H+ + CoA + Ceramide-1 (Sphinganine:n-C26:0)  (endoplasmic Reticulum)

6. alkaline ceramidase (ceramide-1), endoplasmic reticulum
   H+ + CoA + Ceramide-1 (Sphinganine:n-C26:0) <-> Sphinganine + Hexacosanoyl-CoA  (endoplasmic Reticulum)

7. Ceramide-2 synthase (26C), endoplasmic reticular
   Hexacosanoyl-CoA + Phytosphingosine <-> H+ + CoA + Phytoceramide(C18:C26)  (endoplasmic Reticulum)

8. Ceramide-1 synthase (24C), endoplasmic reticular
   Sphinganine + Tetracosanoyl-CoA <-> H+ + CoA + Ceramide-1 (Sphinganine:n-C24:0)  (endoplasmic Reticulum)

9. alkaline ceramidase (ceramide-1), endoplasmic reticulum
   H+ + CoA + Ceramide-1 (Sphinganine:n-C24:0) <-> Sphinganine + Tetracosanoyl-CoA  (endoplasmic Reticulum)

10. sphingoid base-phosphate phosphatase (sphinganine 1-phosphatase), endoplasmic reticulum, EC 3.1.3, 3.1.3.-, 3.1.3.4
   H2O + Sphinganine 1-phosphate <-> Phosphate + Sphinganine  (endoplasmic Reticulum)

11. Ceramide-2 synthase (24C), endoplasmic reticular
   Tetracosanoyl-CoA + Phytosphingosine <-> H+ + CoA + Phytoceramide(C18:C24)  (endoplasmic Reticulum)

12. serine C-palmitoyltransferase, EC 2.3.1.50
   H+ + L-Serine + Palmitoyl-CoA <-> CO2 + CoA + 3-Dehydrosphinganine  (cytosol)

13. 3-Dehydrosphinganine reductase, EC 1.1.1.102
   H+ + NADPH + 3-Dehydrosphinganine <-> NADP + Sphinganine  (cytosol)

14. Ceramidase (cer1_16)
   H2O + Ceramide-1 (Sphinganine:n-C16:0) <-> Hexadecanoate + Sphinganine  (cytosol)

15. Ceramidase (cer16d4)
   H2O + Ceramide-1 (Sphinganine:n-C16:1) <-> Hexadecanoate + sphingosine  (cytosol)

16. Sphingosine kinase, EC 2.7.1.91
   ATP + sphingosine <-> H+ + ADP + sphingosine 1-phosphate  (cytosol)

17. Sphingosine phosphate lyase
   sphingosine 1-phosphate <-> Ethanolamine phosphate + Hexadecenal  (cytosol)

18. phytosphingosine phosphate lyase, EC 4.1.2.27
   Phytosphingosine 1-phosphate <-> Ethanolamine phosphate + 2-Hydroxy-hexadecanal  (cytosol)

19. sphinganine phosphate lyase, EC 4.1.2.27
   Sphinganine 1-phosphate <-> Ethanolamine phosphate + Hexadecanal  (cytosol)

20. ethanolamine-phosphate phosphate-lyase
   H2O + Ethanolamine phosphate <-> Phosphate + Ammonium + Acetaldehyde  (cytosol)

21. hexadecanal:NADP+ delta2-oxidoreductase
   H+ + NADPH + Hexadecenal <-> NADP + Hexadecanal  (cytosol)

22. Ceramidase (cer18d4)
   H2O + Ceramide-1 (Sphinganine:n-C18:1) <-> octadecanoate + sphingosine  (cytosol)

23. Ceramidase (cer1_18)
   H2O + Ceramide-1 (Sphinganine:n-C18:0) <-> octadecanoate + Sphinganine  (cytosol)

24. Ceramidase (cer1_24)
   H2O + Ceramide-1 (Sphinganine:n-C24:0) <-> Sphinganine + tetracosanoate  (cytosol)

25. Ceramidase (cer1_26)
   H2O + Ceramide-1 (Sphinganine:n-C26:0) <-> Sphinganine + hexacosanoate  (cytosol)

26. Ceramidase (cer2_26)
   H2O + Phytoceramide(C18:C26) <-> hexacosanoate + Phytosphingosine  (cytosol)

27. Ceramidase (cer2_24)
   H2O + Phytoceramide(C18:C24) <-> tetracosanoate + Phytosphingosine  (cytosol)

28. Ceramide-2 synthase (24C)
   Tetracosanoyl-CoA + Phytosphingosine <-> H+ + CoA + Phytoceramide(C18:C24)  (cytosol)

29. Average ceramide
   0.05979 Ceramide-1 (Sphinganine:n-C18:0) + 0.03923 Ceramide-1 (Sphinganine:n-C16:1) + 0.15172 Ceramide-1 (Sphinganine:n-C18:1) + 0.01136 Ceramide-2' (Sphinganine:n-C16:1OH) + 0.12008 Ceramide-2' (Sphinganine:n-C18:1OH) + 0.03913 Ceramide-2' (Sphinganine:n-C18:2OH) + 0.05362 Phytoceramide(C18:C24) + 0.01888 Phytoceramide(C18:C26) + 0.02215 Ceramide-1 (Sphinganine:n-C16:2) + 0.06015 Ceramide-1 (Sphinganine:n-C18:2) + 0.27266 Ceramide-3 (Phytosphingosine:n-C24:0OH) + 0.15123 Ceramide-3 (Phytosphingosine:n-C26:0OH) <-> Average ceramide  (cytosol)

30. Sphingolipid composition
   0.0508 Average ceramide + 0.2203 Average glucosylceramide + 0.243 Average Inositol phosphorylceramide + 0.243 Average mannose-(inositol-P)2-ceramide + 0.243 average mannose-inositol phosphorylceramide <-> Sphingolipids  (cytosol)

31. Ceramide-1 hydroxylase (24C)
   H+ + Oxygen + NADPH + Ceramide-1 (Sphinganine:n-C24:0) <-> H2O + NADP + Phytoceramide(C18:C24)  (cytosol)

32. Ceramide-3 synthase (24C)
   H+ + Oxygen + NADPH + Phytoceramide(C18:C24) <-> H2O + NADP + Ceramide-3 (Phytosphingosine:n-C24:0OH)  (cytosol)

33. Ceramide-4 synthase (24C)
   H+ + Oxygen + NADPH + Ceramide-3 (Phytosphingosine:n-C24:0OH) <-> H2O + NADP + Ceramide-4 (Phytosphingosine:n-C24:0:2OH)  (cytosol)

34. inositol phosphorylceramide, ceramide-4 (24C) phospholipase C
   H2O + Inositol phosphorylceramide, ceramide-4 (24C), yeast-specific <-> H+ + 1D-myo-Inositol 1-phosphate + Ceramide-4 (Phytosphingosine:n-C24:0:2OH)  (cytosol)

35. Inositol phosphorylceramide synthase (ceramide-4, 24C), yeast-specific
   phosphatidyl-1D-myo-inositol, yeast-specific + Ceramide-4 (Phytosphingosine:n-C24:0:2OH) <-> 1,2-Diacylglycerol, yeast-specific + Inositol phosphorylceramide, ceramide-4 (24C), yeast-specific  (cytosol)

36. Inositol phosphorylceramide synthase (ceramide-1, 16C), yeast-specific
   Ceramide-1 (Sphinganine:n-C16:0) + phosphatidyl-1D-myo-inositol, yeast-specific <-> 1,2-Diacylglycerol, yeast-specific + Inositol phosphorylceramide, ceramide-1 (16C), yeast-specific  (cytosol)

37. Inositol phosphorylceramide synthase (ceramide-1, 18C), yeast-specific
   Ceramide-1 (Sphinganine:n-C18:0) + phosphatidyl-1D-myo-inositol, yeast-specific <-> 1,2-Diacylglycerol, yeast-specific + Inositol phosphorylceramide, ceramide-1 (18C), yeast-specific  (cytosol)

38. Inositol phosphoryceramide synthase (ceramide-4, 26C), yeast-specific
   phosphatidyl-1D-myo-inositol, yeast-specific + Ceramide-4 (Phytosphingosine:n-C26:0:2OH) <-> 1,2-Diacylglycerol, yeast-specific + Inositol phosphorylceramide, ceramide-4 (26C), yeast-specific  (cytosol)

39. mannose-(inositol-P)2-ceramide synthase (ceramide-4, 24C), yeast specific
   phosphatidyl-1D-myo-inositol, yeast-specific + mannose-inositol phosphorylceramide, ceramide-4 (24C), yeast-specific <-> 1,2-Diacylglycerol, yeast-specific + mannose-(inositol-P)2-ceramide, ceramide-4 (24C), yeast-specific  (cytosol)

40. mannose-(inositol-P)2-ceramide synthase (ceramide-4, 26C), yeast-specific
   phosphatidyl-1D-myo-inositol, yeast-specific + mannose-inositol phosphorylceramide, ceramide-4 (26C), yeast-specific <-> 1,2-Diacylglycerol, yeast-specific + mannose-(inositol-P)2-ceramide, ceramide-4 (26C), yeast-specific  (cytosol)

41. Inositol phosphorylceramide synthase (ceramide-1, 24C), yeast-specific
   Ceramide-1 (Sphinganine:n-C24:0) + phosphatidyl-1D-myo-inositol, yeast-specific <-> 1,2-Diacylglycerol, yeast-specific + Inositol phosphorylceramide, ceramide-1 (24C), yeast-specific  (cytosol)

42. Inositol phosphorylceramide synthase (ceramide-1, 26C), yeast-specific
   Ceramide-1 (Sphinganine:n-C26:0) + phosphatidyl-1D-myo-inositol, yeast-specific <-> 1,2-Diacylglycerol, yeast-specific + Inositol phosphorylceramide, ceramide-1 (26C), yeast-specific  (cytosol)

43. Inositol phosphorylceramide synthase (ceramide-2, 24C), yeast-specific
   phosphatidyl-1D-myo-inositol, yeast-specific + Phytoceramide(C18:C24) <-> 1,2-Diacylglycerol, yeast-specific + Inositol phosphorylceramide, ceramide-2 (24C), yeast-specific  (cytosol)

44. Inositol phosphoryceramide synthase (ceramide-2, 26C), yeast-specific
   phosphatidyl-1D-myo-inositol, yeast-specific + Phytoceramide(C18:C26) <-> 1,2-Diacylglycerol, yeast-specific + Inositol phosphorylceramide, ceramide-2 (26C), yeast-specific  (cytosol)

45. Inositol phosphorylceramide synthase (ceramide-3, 24C), yeast-specific
   phosphatidyl-1D-myo-inositol, yeast-specific + Ceramide-3 (Phytosphingosine:n-C24:0OH) <-> 1,2-Diacylglycerol, yeast-specific + Inositol phosphorylceramide, ceramide-3 (24C), yeast-specific  (cytosol)

46. Inositol phosphorylceramide synthase (ceramide-3, 26C), yeast-specific
   phosphatidyl-1D-myo-inositol, yeast-specific + Ceramide-3 (Phytosphingosine:n-C26:0OH) <-> 1,2-Diacylglycerol, yeast-specific + Inositol phosphorylceramide, ceramide-3 (26C), yeast-specific  (cytosol)

47. mannose-(inositol-P)2-ceramide synthase (ceramide-1, 24C), yeast-specific
   phosphatidyl-1D-myo-inositol, yeast-specific + mannose-inositol phosphorylceramide, ceramide-1 (24C), yeast-specific <-> 1,2-Diacylglycerol, yeast-specific + mannose-(inositol-P)2-ceramide, ceramide-1 (24C), yeast-specific  (cytosol)

48. mannose-(inositol-P)2-ceramide synthase (ceramide-1, 26C), yeast-specific
   phosphatidyl-1D-myo-inositol, yeast-specific + mannose-inositol phosphorylceramide, ceramide-1 (26C), yeast-specific <-> 1,2-Diacylglycerol, yeast-specific + mannose-(inositol-P)2-ceramide, ceramide-1 (26C), yeast-specific  (cytosol)

49. mannose-(inositol-P)2-ceramide synthase (ceramide-2, 26C), yeast specific
   phosphatidyl-1D-myo-inositol, yeast-specific + mannose-inositol phosphorylceramide, ceramide-2 (24C), yeast-specific <-> 1,2-Diacylglycerol, yeast-specific + mannose-(inositol-P)2-ceramide, ceramide-2 (24C), yeast-specific  (cytosol)

50. mannose-(inositol-P)2-ceramide synthase (ceramide-2, 24C), yeast-specific
   phosphatidyl-1D-myo-inositol, yeast-specific + mannose-inositol phosphorylceramide, ceramide-2 (26C), yeast-specific <-> 1,2-Diacylglycerol, yeast-specific + mannose-(inositol-P)2-ceramide, ceramide-2 (26C), yeast-specific  (cytosol)

51. mannose-(inositol-P)2-ceramide synthase (ceramide-3, 24C), yeast specific
   phosphatidyl-1D-myo-inositol, yeast-specific + mannose-inositol phosphorylceramide, ceramide-3 (24C), yeast-specific <-> 1,2-Diacylglycerol, yeast-specific + mannose-(inositol-P)2-ceramide, ceramide-3 (24C), yeast-specific  (cytosol)

52. mannose-(inositol-P)2-ceramide synthase (ceramide-3, 26C), yeast-specific
   phosphatidyl-1D-myo-inositol, yeast-specific + mannose-inositol phosphorylceramide, ceramide-3 (26C) <-> 1,2-Diacylglycerol, yeast-specific + mannose-(inositol-P)2-ceramide, ceramide-3 (26C), yeast-specific  (cytosol)

53. Average mannose-(inositol-P)2-ceramide
   0.5881 mannose-(inositol-P)2-ceramide, ceramide-3 (24C), yeast-specific + 0.4012 mannose-(inositol-P)2-ceramide, ceramide-3 (26C), yeast-specific + 0.0107 mannose-(inositol-P)2-ceramide, ceramide-4 (24C), yeast-specific <-> Average mannose-(inositol-P)2-ceramide  (cytosol)

54. Mannose-(inositol-P)2-ceramide, ceramide-3 (26C) phospholipase C
   H2O + mannose-(inositol-P)2-ceramide, ceramide-3 (26C), yeast-specific <-> H+ + Ceramide-3 (Phytosphingosine:n-C26:0OH) + Mannose-(inositol-P)2  (cytosol)

55. Ceramide-4 synthase (26C)
   H+ + Oxygen + NADPH + Ceramide-3 (Phytosphingosine:n-C26:0OH) <-> H2O + NADP + Ceramide-4 (Phytosphingosine:n-C26:0:2OH)  (cytosol)

56. inositol phosphorylceramide, ceramide-4 (26C) phospholipase C
   H2O + Inositol phosphorylceramide, ceramide-4 (26C), yeast-specific <-> H+ + 1D-myo-Inositol 1-phosphate + Ceramide-4 (Phytosphingosine:n-C26:0:2OH)  (cytosol)

57. Mannose-(inositol-P)2-ceramide, ceramide-4 (26C) phospholipase C
   H2O + mannose-(inositol-P)2-ceramide, ceramide-4 (26C), yeast-specific <-> H+ + Ceramide-4 (Phytosphingosine:n-C26:0:2OH) + Mannose-(inositol-P)2  (cytosol)

58. Mannose-inositol phosphorylceramide, ceramide-4 (26C) phospholipase C
   H2O + mannose-inositol phosphorylceramide, ceramide-4 (26C), yeast-specific <-> H+ + Ceramide-4 (Phytosphingosine:n-C26:0:2OH) + mannose-1D-myo-Inositol 1-phosphate  (cytosol)

59. Mannose-inositol phosphorylceramide, ceramide-4 (24C) phospholipase C
   H2O + mannose-inositol phosphorylceramide, ceramide-4 (24C), yeast-specific <-> H+ + Ceramide-4 (Phytosphingosine:n-C24:0:2OH) + mannose-1D-myo-Inositol 1-phosphate  (cytosol)

60. Mannose-(inositol-P)2-ceramide, ceramide-4 (24C) phospholipase C
   H2O + mannose-(inositol-P)2-ceramide, ceramide-4 (24C), yeast-specific <-> H+ + Ceramide-4 (Phytosphingosine:n-C24:0:2OH) + Mannose-(inositol-P)2  (cytosol)

61. Mannose-(inositol-P)2-ceramide, ceramide-1 (24C) phospholipase C
   H2O + mannose-(inositol-P)2-ceramide, ceramide-1 (24C), yeast-specific <-> H+ + Ceramide-1 (Sphinganine:n-C24:0) + Mannose-(inositol-P)2  (cytosol)

62. Ceramide-2' synthase (24C)
   H+ + Oxygen + NADPH + Ceramide-1 (Sphinganine:n-C24:0) <-> H2O + NADP + Ceramide-2' (Sphinganine:n-C24:0OH)  (cytosol)

63. inositol phosphorylceramide, ceramide-1 (24C) phospholipase C
   H2O + Inositol phosphorylceramide, ceramide-1 (24C), yeast-specific <-> H+ + 1D-myo-Inositol 1-phosphate + Ceramide-1 (Sphinganine:n-C24:0)  (cytosol)

64. Mannose-inositol phosphorylceramide, ceramide-1 (24C) phospholipase C
   H2O + mannose-inositol phosphorylceramide, ceramide-1 (24C), yeast-specific <-> H+ + Ceramide-1 (Sphinganine:n-C24:0) + mannose-1D-myo-Inositol 1-phosphate  (cytosol)

65. Ceramide-1 synthase (24C)
   Sphinganine + Tetracosanoyl-CoA <-> H+ + CoA + Ceramide-1 (Sphinganine:n-C24:0)  (cytosol)

66. Mannose-inositol phosphorylceramide, ceramide-1 (26C) phospholipase C
   H2O + mannose-inositol phosphorylceramide, ceramide-1 (26C), yeast-specific <-> H+ + Ceramide-1 (Sphinganine:n-C26:0) + mannose-1D-myo-Inositol 1-phosphate  (cytosol)

67. Ceramide-1 hydroxylase (26C)
   H+ + Oxygen + NADPH + Ceramide-1 (Sphinganine:n-C26:0) <-> H2O + NADP + Phytoceramide(C18:C26)  (cytosol)

68. Ceramide-3 synthase (26C)
   H+ + Oxygen + NADPH + Phytoceramide(C18:C26) <-> H2O + NADP + Ceramide-3 (Phytosphingosine:n-C26:0OH)  (cytosol)

69. inositol phosphorylceramide, ceramide-3 (26C) phospholipase C
   H2O + Inositol phosphorylceramide, ceramide-3 (26C), yeast-specific <-> H+ + 1D-myo-Inositol 1-phosphate + Ceramide-3 (Phytosphingosine:n-C26:0OH)  (cytosol)

70. Mannose-inositol phosphorylceramide, ceramide-3 (26C) phospholipase C
   H2O + mannose-inositol phosphorylceramide, ceramide-3 (26C) <-> H+ + Ceramide-3 (Phytosphingosine:n-C26:0OH) + mannose-1D-myo-Inositol 1-phosphate  (cytosol)

71. Mannose-inositol phosphorylceramide, ceramide-2 (24C) phospholipase C
   H2O + mannose-inositol phosphorylceramide, ceramide-2 (24C), yeast-specific <-> H+ + Phytoceramide(C18:C24) + mannose-1D-myo-Inositol 1-phosphate  (cytosol)

72. inositol phosphorylceramide, ceramide-2 (24C) phospholipase C
   H2O + Inositol phosphorylceramide, ceramide-2 (24C), yeast-specific <-> H+ + 1D-myo-Inositol 1-phosphate + Phytoceramide(C18:C24)  (cytosol)

73. Mannose-(inositol-P)2-ceramide, ceramide-2 (24C) phospholipase C
   H2O + mannose-(inositol-P)2-ceramide, ceramide-2 (24C), yeast-specific <-> H+ + Phytoceramide(C18:C24) + Mannose-(inositol-P)2  (cytosol)

74. Mannose-(inositol-P)2-ceramide, ceramide-1 (26C) phospholipase C
   H2O + mannose-(inositol-P)2-ceramide, ceramide-1 (26C), yeast-specific <-> H+ + Ceramide-1 (Sphinganine:n-C26:0) + Mannose-(inositol-P)2  (cytosol)

75. Ceramide-2' synthase (26C)
   H+ + Oxygen + NADPH + Ceramide-1 (Sphinganine:n-C26:0) <-> H2O + NADP + Ceramide-2' (Sphinganine:n-C26:0OH)  (cytosol)

76. inositol phosphorylceramide, ceramide-1 (26C) phospholipase C
   H2O + Inositol phosphorylceramide, ceramide-1 (26C), yeast-specific <-> H+ + 1D-myo-Inositol 1-phosphate + Ceramide-1 (Sphinganine:n-C26:0)  (cytosol)

77. Ceramide-1 synthase (26C)
   Sphinganine + Hexacosanoyl-CoA <-> H+ + CoA + Ceramide-1 (Sphinganine:n-C26:0)  (cytosol)

78. inositol phosphorylceramide, ceramide-1 (16C) phospholipase C
   H2O + Inositol phosphorylceramide, ceramide-1 (16C), yeast-specific <-> H+ + 1D-myo-Inositol 1-phosphate + Ceramide-1 (Sphinganine:n-C16:0)  (cytosol)

79. Ceramide-1 synthase (16C)
   Palmitoyl-CoA + Sphinganine <-> H+ + CoA + Ceramide-1 (Sphinganine:n-C16:0)  (cytosol)

80. Ceramide delta-4 desaturase (C16:0)
   NADP + Ceramide-1 (Sphinganine:n-C16:0) <-> H+ + NADPH + Ceramide-1 (Sphinganine:n-C16:1)  (cytosol)

81. Ceramide delta-8 desaturase (C16:1)
   NADP + Ceramide-1 (Sphinganine:n-C16:1) <-> H+ + NADPH + Ceramide-1 (Sphinganine:n-C16:2)  (cytosol)

82. Ceramide-2' synthase (16C)
   H+ + Oxygen + NADPH + Ceramide-1 (Sphinganine:n-C16:0) <-> H2O + NADP + Ceramide-2' (Sphinganine:n-C16:0OH)  (cytosol)

83. Ceramide delta-4 desaturase (C16OH)
   NADP + Ceramide-2' (Sphinganine:n-C16:0OH) <-> H+ + NADPH + Ceramide-2' (Sphinganine:n-C16:1OH)  (cytosol)

84. Glucoceramide synthase (C16OH:1)
   UDP-glucose + Ceramide-2' (Sphinganine:n-C16:1OH) <-> H+ + UDP + Glucosylceramide (18:1;2/16:0;1)  (cytosol)

85. Ceramide delta-8 desaturase (C16OH:1)
   NADP + Ceramide-2' (Sphinganine:n-C16:1OH) <-> H+ + NADPH + Ceramide-2' (Sphinganine:n-C16:2OH)  (cytosol)

86. Glucoceramide synthase (C16OH:2)
   UDP-glucose + Ceramide-2' (Sphinganine:n-C16:2OH) <-> H+ + UDP + Glucosylceramide (18:2;2/16:0;1)  (cytosol)

87. Average glucoceramide
   0.05929 Glucosylceramide (18:2;2/16:0;1) + 0.05758 Glucosylceramide (19:2;2/16:0;1) + 0.02209 Glucosylceramide (18:0;2/18:0;1) + 0.03422 Glucosylceramide (18:1;2/18:0;1) + 0.22541 Glucosylceramide (18:2;2/18:0;1) + 0.60141 Glucosylceramide (19:2;2/18:0;1) <-> Average glucosylceramide  (cytosol)

88. Ceramide C9 methylase (C16OH:2)
   S-Adenosyl-L-methionine + Ceramide-2' (Sphinganine:n-C16:2OH) <-> H+ + S-Adenosyl-L-homocysteine + Ceramide-2' (Sphinganine:n-C16OH:2:9-CH3)  (cytosol)

89. Ceramide C9 methylase (C18OH:2)
   S-Adenosyl-L-methionine + Ceramide-2' (Sphinganine:n-C18:2OH) <-> H+ + S-Adenosyl-L-homocysteine + Ceramide-2' (Sphinganine:n-C18OH:2:9-CH3)  (cytosol)

90. Glucoceramide synthase (C18OH:2:9m)
   UDP-glucose + Ceramide-2' (Sphinganine:n-C18OH:2:9-CH3) <-> H+ + UDP + Glucosylceramide (19:2;2/18:0;1)  (cytosol)

91. Glucoceramide synthase (C16OH:2:9m)
   UDP-glucose + Ceramide-2' (Sphinganine:n-C16OH:2:9-CH3) <-> H+ + UDP + Glucosylceramide (19:2;2/16:0;1)  (cytosol)

92. inositol phosphorylceramide, ceramide-1 (18C) phospholipase C
   H2O + Inositol phosphorylceramide, ceramide-1 (18C), yeast-specific <-> H+ + 1D-myo-Inositol 1-phosphate + Ceramide-1 (Sphinganine:n-C18:0)  (cytosol)

93. Ceramide-1 synthase (18C)
   Stearoyl-CoA + Sphinganine <-> H+ + CoA + Ceramide-1 (Sphinganine:n-C18:0)  (cytosol)

94. Ceramide delta-4 desaturase (C18:0)
   NADP + Ceramide-1 (Sphinganine:n-C18:0) <-> H+ + NADPH + Ceramide-1 (Sphinganine:n-C18:1)  (cytosol)

95. Ceramide delta-8 desaturase (C18:1)
   NADP + Ceramide-1 (Sphinganine:n-C18:1) <-> H+ + NADPH + Ceramide-1 (Sphinganine:n-C18:2)  (cytosol)

96. Ceramide-2' synthase (18C)
   H+ + Oxygen + NADPH + Ceramide-1 (Sphinganine:n-C18:0) <-> H2O + NADP + Ceramide-2' (Sphinganine:n-C18:0OH)  (cytosol)

97. Glucoceramide synthase (C18OH:0)
   UDP-glucose + Ceramide-2' (Sphinganine:n-C18:0OH) <-> H+ + UDP + Glucosylceramide (18:0;2/18:0;1)  (cytosol)

98. Ceramide delta-4 desaturase (C18OH)
   NADP + Ceramide-2' (Sphinganine:n-C18:0OH) <-> H+ + NADPH + Ceramide-2' (Sphinganine:n-C18:1OH)  (cytosol)

99. Glucoceramide synthase (C18OH:1)
   UDP-glucose + Ceramide-2' (Sphinganine:n-C18:1OH) <-> H+ + UDP + Glucosylceramide (18:1;2/18:0;1)  (cytosol)

100. Ceramide delta-8 desaturase (C18OH:1)
   NADP + Ceramide-2' (Sphinganine:n-C18:1OH) <-> H+ + NADPH + Ceramide-2' (Sphinganine:n-C18:2OH)  (cytosol)

101. Glucoceramide synthase (C18OH:2)
   UDP-glucose + Ceramide-2' (Sphinganine:n-C18:2OH) <-> H+ + UDP + Glucosylceramide (18:2;2/18:0;1)  (cytosol)

102. inositol phosphorylceramide, ceramide-2 (26C) phospholipase C
   H2O + Inositol phosphorylceramide, ceramide-2 (26C), yeast-specific <-> H+ + 1D-myo-Inositol 1-phosphate + Phytoceramide(C18:C26)  (cytosol)

103. Mannose-(inositol-P)2-ceramide, ceramide-2 (26C) phospholipase C
   H2O + mannose-(inositol-P)2-ceramide, ceramide-2 (26C), yeast-specific <-> H+ + Phytoceramide(C18:C26) + Mannose-(inositol-P)2  (cytosol)

104. Mannose-inositol phosphorylceramide, ceramide-2 (26C) phospholipase C
   H2O + mannose-inositol phosphorylceramide, ceramide-2 (26C), yeast-specific <-> H+ + Phytoceramide(C18:C26) + mannose-1D-myo-Inositol 1-phosphate  (cytosol)

105. Ceramide-2 synthase (26C)
   Hexacosanoyl-CoA + Phytosphingosine <-> H+ + CoA + Phytoceramide(C18:C26)  (cytosol)

106. Mannose-inositol phosphorylceramide, ceramide-3 (24C) phospholipase C
   H2O + mannose-inositol phosphorylceramide, ceramide-3 (24C), yeast-specific <-> H+ + Ceramide-3 (Phytosphingosine:n-C24:0OH) + mannose-1D-myo-Inositol 1-phosphate  (cytosol)

107. inositol phosphorylceramide, ceramide-3 (24C) phospholipase C
   H2O + Inositol phosphorylceramide, ceramide-3 (24C), yeast-specific <-> H+ + 1D-myo-Inositol 1-phosphate + Ceramide-3 (Phytosphingosine:n-C24:0OH)  (cytosol)

108. Mannose-(inositol-P)2-ceramide, ceramide-3 (24C) phospholipase C
   H2O + mannose-(inositol-P)2-ceramide, ceramide-3 (24C), yeast-specific <-> H+ + Ceramide-3 (Phytosphingosine:n-C24:0OH) + Mannose-(inositol-P)2  (cytosol)

109. mannose-inositol phosphorylceramide synthase (ceramide-3, 26C), yeast-specific
   GDP-D-mannose + Inositol phosphorylceramide, ceramide-3 (26C), yeast-specific <-> H+ + GDP + mannose-inositol phosphorylceramide, ceramide-3 (26C)  (cytosol)

110. Average mannose-inositol phosphorylceramide
   0.5798 mannose-inositol phosphorylceramide, ceramide-3 (24C), yeast-specific + 0.3617 mannose-inositol phosphorylceramide, ceramide-3 (26C) + 0.0354 mannose-inositol phosphorylceramide, ceramide-4 (24C), yeast-specific + 0.0231 mannose-inositol phosphorylceramide, ceramide-4 (26C), yeast-specific <-> average mannose-inositol phosphorylceramide  (cytosol)

111. Average inositol phosphorylceramide
   0.0995 Inositol phosphorylceramide, ceramide-1 (18C), yeast-specific + 0.017 Inositol phosphorylceramide, ceramide-2 (24C), yeast-specific + 0.0137 Inositol phosphorylceramide, ceramide-2 (26C), yeast-specific + 0.4296 Inositol phosphorylceramide, ceramide-3 (24C), yeast-specific + 0.3691 Inositol phosphorylceramide, ceramide-3 (26C), yeast-specific + 0.0364 Inositol phosphorylceramide, ceramide-4 (24C), yeast-specific + 0.0347 Inositol phosphorylceramide, ceramide-4 (26C), yeast-specific <-> Average Inositol phosphorylceramide  (cytosol)

112. mannose-inositol phosphorylceramide synthase (ceramide-3, 24C), yeast-specific
   GDP-D-mannose + Inositol phosphorylceramide, ceramide-3 (24C), yeast-specific <-> H+ + GDP + mannose-inositol phosphorylceramide, ceramide-3 (24C), yeast-specific  (cytosol)

113. mannose-inositol phosphorylceramide synthase (ceramide-2, 26C), yeast-specific
   GDP-D-mannose + Inositol phosphorylceramide, ceramide-2 (26C), yeast-specific <-> H+ + GDP + mannose-inositol phosphorylceramide, ceramide-2 (26C), yeast-specific  (cytosol)

114. mannose-inositol phosphorylceramide synthase (ceramide-2, 24C), yeast-specific
   GDP-D-mannose + Inositol phosphorylceramide, ceramide-2 (24C), yeast-specific <-> H+ + GDP + mannose-inositol phosphorylceramide, ceramide-2 (24C), yeast-specific  (cytosol)

115. mannose-inositol phosphorylceramide synthase (ceramide-1, 26C), yeast-specific
   GDP-D-mannose + Inositol phosphorylceramide, ceramide-1 (26C), yeast-specific <-> H+ + GDP + mannose-inositol phosphorylceramide, ceramide-1 (26C), yeast-specific  (cytosol)

116. mannose-inositiol phophorylceramide synthase (ceramide-1, 24C), yeast-specific
   GDP-D-mannose + Inositol phosphorylceramide, ceramide-1 (24C), yeast-specific <-> H+ + GDP + mannose-inositol phosphorylceramide, ceramide-1 (24C), yeast-specific  (cytosol)

117. mannose-inositol phosphorylceramide synthase (ceramide-4, 26C), yeast-specific
   GDP-D-mannose + Inositol phosphorylceramide, ceramide-4 (26C), yeast-specific <-> H+ + GDP + mannose-inositol phosphorylceramide, ceramide-4 (26C), yeast-specific  (cytosol)

118. mannose-inositol phosphorylceramide synthase (ceramide-4, 24C), yeast-specific
   GDP-D-mannose + Inositol phosphorylceramide, ceramide-4 (24C), yeast-specific <-> H+ + GDP + mannose-inositol phosphorylceramide, ceramide-4 (24C), yeast-specific  (cytosol)

119. Phytosphingosine synthesis, EC 1.14.13.169
   H+ + Oxygen + NADPH + Sphinganine <-> H2O + NADP + Phytosphingosine  (cytosol)

120. sphingolipid long chain base kinase (phytosphingosine), EC 2.7.1.91
   ATP + Phytosphingosine <-> H+ + ADP + Phytosphingosine 1-phosphate  (cytosol)

121. sphingolipid long chain base kinase (sphinganine), EC 2.7.1.91
   ATP + Sphinganine <-> H+ + ADP + Sphinganine 1-phosphate  (cytosol)

Subsystem: Sphingolipid Metabolism